Valine, leucine and isoleucine degradation in Alkalihalophilus pseudofirmus OF4
Subsystem of KBase model GCF_000005825.2, a genome-scale metabolic model of Alkalihalophilus pseudofirmus OF4. It holds 23 reactions and 25 genes.
The model file names no subsystems; reactions are grouped by the subsystem or pathway that their identifiers have in BiGG, VMH, KEGG or MetaCyc, so a group may be only a fragment of its pathway.

- NAD + 2-methyl-3-hydroxy-butyryl-CoA <-> NADH + H+ + 2-Methylacetoacetyl-CoA in the cytosol. (2S,3S)-3-hydroxy-2-methylbutanoyl-CoA:NAD+ oxidoreductase (EC 1.1.1.178, 1.1.1.35), encoded by BPOF4_RS05665 and BPOF4_RS10340 and BPOF4_RS16515.
- Acetyl-CoA + Propionyl-CoA <-> CoA + 2-Methylacetoacetyl-CoA in the cytosol. acetyl-CoA:propanoyl-CoA 2-C-acetyltransferase (EC 2.3.1.16, 2.3.1.9), encoded by BPOF4_RS18320 or (BPOF4_RS05525 and BPOF4_RS08095 and BPOF4_RS10345 and BPOF4_RS16510 and BPOF4_RS09560).
- Dihydrolipoamide + Isobutyryl-CoA <-> CoA + S-(2-Methylpropionyl)-dihydrolipoamide in the cytosol. 2-methylpropanoyl-CoA:enzyme N6-(dihydrolipoyl)lysine S-(2-methylpropanoyl)transferase (EC 2.3.1.168), encoded by BPOF4_RS12905.
- Lipoamide + 2-Methyl-1-hydroxypropyl-TPP <-> TPP + S-(2-Methylpropionyl)-dihydrolipoamide in the cytosol. rxn07431 (EC 1.2.4.4), encoded by BPOF4_RS12915 and BPOF4_RS12910.
- TPP + H+ + 3MOP -> CO2 + 2-Methyl-1-hydroxybutyl-TPP in the cytosol. rxn07434 (EC 1.2.4.4), encoded by BPOF4_RS12915 and BPOF4_RS12910.
- Lipoamide + 2-Methyl-1-hydroxybutyl-TPP <-> TPP + S-(2-Methylbutanoyl)-dihydrolipoamide-E in the cytosol. rxn07435 (EC 1.2.4.4), encoded by BPOF4_RS12915 and BPOF4_RS12910.
- Lipoamide + 3-Methyl-1-hydroxybutyl-TPP <-> TPP + S-(3-Methylbutanoyl)-dihydrolipoamide-E in the cytosol. rxn07433 (EC 1.2.4.4), encoded by BPOF4_RS12915 and BPOF4_RS12910.
- TPP + H+ + 3-Methyl-2-oxobutanoate -> CO2 + 2-Methyl-1-hydroxypropyl-TPP in the cytosol. rxn07430 (EC 1.2.4.4), encoded by BPOF4_RS12915 and BPOF4_RS12910.
- TPP + H+ + 4MOP <-> CO2 + 3-Methyl-1-hydroxybutyl-TPP in the cytosol. rxn07432 (EC 1.2.4.4), encoded by BPOF4_RS12915 and BPOF4_RS12910.
- Dihydrolipoamide + Isovaleryl-CoA <-> CoA + S-(3-Methylbutanoyl)-dihydrolipoamide-E in the cytosol. 3-methylbutanoyl-CoA:enzyme N6-(dihydrolipoyl)lysine S-(3-methylbutanoyl)transferase (EC 2.3.1.168), encoded by BPOF4_RS12905.
- Dihydrolipoamide + 2-Methylbutyryl-CoA <-> CoA + S-(2-Methylbutanoyl)-dihydrolipoamide-E in the cytosol. (S)-2-methylbutanoyl-CoA:enzyme N6-(dihydrolipoyl)lysine S-(2-methylbutanoyl)transferase (EC 2.3.1.168), encoded by BPOF4_RS12905.
- HMG-CoA <-> H2O + 3-Methylglutaconyl-CoA in the cytosol. (S)-3-Hydroxy-3-methylglutaryl-CoA hydro-lyase (trans-3-methylglutaconyl-CoA-forming) (EC 4.2.1.18), encoded by BPOF4_RS03500.
- ATP + H2CO3 + Dimethylacryloyl-CoA <-> ADP + Phosphate + H+ + 3-Methylglutaconyl-CoA in the cytosol. 3-Methylcrotonoyl-CoA:carbon-dioxide ligase (ADP-forming) (EC 6.4.1.4), encoded by BPOF4_RS03505 and BPOF4_RS03485.
- 2-Oxoglutarate + L-Isoleucine <-> L-Glutamate + 3MOP in the cytosol. L-Isoleucine:2-oxoglutarate aminotransferase (EC 2.6.1.42), encoded by BPOF4_RS14540.
- 2-Oxoglutarate + L-Valine <-> L-Glutamate + 3-Methyl-2-oxobutanoate in the cytosol. L-Valine:2-oxoglutarate aminotransferase (EC 2.6.1.42, 2.6.1.6), encoded by BPOF4_RS14540.
- 2-Oxoglutarate + L-Leucine <-> L-Glutamate + 4MOP in the cytosol. L-Leucine:2-oxoglutarate aminotransferase (EC 2.6.1.42, 2.6.1.6, 2.6.1.67), encoded by BPOF4_RS14540.
- H2O + NAD + L-Leucine <-> NADH + NH3 + H+ + 4MOP in the cytosol. L-leucine:NAD+ oxidoreductase(deaminating) (EC 1.4.1.9), encoded by BPOF4_RS12925.
- H2O + NAD + L-Valine <-> NADH + NH3 + H+ + 3-Methyl-2-oxobutanoate in the cytosol. L-Valine:NAD+ oxidoreductase(deaminating) (EC 1.4.1.-, 1.4.1.23, 1.4.1.9), encoded by BPOF4_RS12925.
- H2O + Methacrylyl-CoA <-> (S)-3-Hydroxyisobutyryl-CoA in the cytosol. (S)-3-Hydroxyisobutyryl-CoA hydro-lyase (EC 4.2.1.17), encoded by BPOF4_RS05670 and BPOF4_RS14665 and BPOF4_RS12270 and BPOF4_RS05695 and BPOF4_RS18465.
- 2-methyl-3-hydroxy-butyryl-CoA <-> H2O + Tiglyl-CoA in the cytosol. (2S,3S)-3-Hydroxy-2-methylbutanoyl-CoA hydro-liase (EC 4.2.1.17), encoded by (BPOF4_RS05670 and BPOF4_RS14665 and BPOF4_RS12270 and BPOF4_RS05695 and BPOF4_RS18465) or BPOF4_RS16515.
- L-methylmalonyl-CoA <-> D-methylmalonyl-CoA in the cytosol. Methylmalonyl-CoA epimerase (EC 5.1.99.1), encoded by BPOF4_RS06400.
- FADH2 + Dimethylacryloyl-CoA -> FAD + H+ + Isovaleryl-CoA in the cytosol. 3-Methylbutanoyl-CoA:(acceptor) 2,3-oxidoreductase (EC 1.3.8.4, 1.3.99.10, 1.3.99.3), encoded by BPOF4_RS03475.
- L-methylmalonyl-CoA <-> Succinyl-CoA in the cytosol. (R)-Methylmalonyl-CoA CoA-carbonylmutase (EC 5.4.99.2), encoded by BPOF4_RS18295.